One subsystem of Path2Models BMID000000142172, a genome-scale metabolic model of Gluconobacter oxydans H24: 7 reactions and 10 genes.
The model assigns no subsystems; reactions are grouped by the KEGG pathway of their KEGG reaction, so a group may be only a fragment of its pathway. Arrows are two-way because the pipeline did not curate directions.

reaction | equation | compartment | EC | gene rule | PMID
D-glyceraldehyde-3-phosphate aldose-ketose-isomerase | glycerone phosphate <=> D-glyceraldehyde 3-phosphate | intracellular | 5.3.1.1 | B932_2716 or B932_2981 or B932_3439 | -
1D-myo-Inositol 3-phosphate phosphohydrolase | H2O + 1D-myo-inositol 3-phosphate(2-) <=> myo-inositol + phosphate | intracellular | 3.1.3.25 | B932_2157 or B932_3474 | -
1D-myo-Inositol 4-phosphate phosphohydrolase | H2O + 1D-myo-inositol 4-phosphate(2-) <=> myo-inositol + phosphate | intracellular | 3.1.3.25 | B932_2157 or B932_3474 | -
1D-myo-Inositol 1-phosphate phosphohydrolase | H2O + 1D-myo-inositol 1-phosphate(2-) <=> myo-inositol + phosphate | intracellular | 3.1.3.25 | B932_2157 or B932_3474 | -
myo-inositol-hexakisphosphate 4-phosphohydrolase | H2O + 1D-myo-inositol hexakisphosphate <=> 1D-myo-inositol 1,2,3,5,6-pentakisphosphate(10-) + phosphate | intracellular | 3.1.3.26, 3.1.3.62 | B932_1054 | -
1-Phosphatidyl-D-myo-inositol inositolphosphohydrolase | H2O + a 1-phosphatidyl-1D-myo-inositol <=> 1,2-diacyl-sn-glycerol + 1D-myo-inositol 1-phosphate(2-) | intracellular | 3.1.4.3, 4.6.1.13 | B932_2815 or B932_2851 or B932_2854 | -
2,4,6/3,5-Pentahydroxycyclohexanone hydro-lyase | H(+) + 3D-3,5/4-trihydroxycyclohexane-1,2-dione + H2O <=> 2,4,6/3,5-pentahydroxycyclohexanone | intracellular | 4.2.1.44 | B932_3081 | -

Subsystem: Inositol phosphate metabolism